# Cardiolipin Biosynthesis CL(10:0/15:1(9Z)/20:0/27:1(9Z)) (SMP0004327, PW005125)

Organism: Saccharomyces cerevisiae
Category: Metabolite Pathway / Metabolic

## Summary
The biosynthesis of cardiolipin (CL) begins in the endoplasmic reticulum. Glycerone phosphate interacts with an NADPH resulting in the release of NADP and glycerol 3-phosphate. Glycerol 3-phosphate reacts with glycerol-3-phosphate O-acyltransferase resulting in the release of 1-acyl-sn-glycerol 3-phosphate (lysophosphatidic acid or LysoPA). The resulting compound reacts with an acyl-CoA via lysophosphatidate acyltransferase, resulting in the release of a phosphatidic acid (PA or 1,2-diacyl-sn-glycerol 3-phosphate). Phosphatidic acid is transported to the mitochondrial outer membrane. Once in, it gets transported into the mitochondrial inner membrane. The phosphatidic acid reacts with cytidine triphosphate through a phosphatidate cytidyltransferase resulting in the release of a CDP-diacylglycerol (CDP-DG). The resulting compound reacts with a glycerol 3-phosphate through a CDP-diacylglycerol-glycerol-3-phosphate 3-phosphatidyltransferase resulting in the release of cytidine monophosphate and phosphatidylglycerophosphate (PGP). PGP reacts with phosphatidylglycerophosphatase GEP4 resulting in the release of phosphatidylglycerol (PG). PG reacts with a CDP-DG through a cardiolipin synthase resulting in the release of CL and cytidine monophosphate. Cardiolipin remodelling begins with the removal of an acyl chain to form 1-monolysocardiolipin (1-MLCL) via the lipase Cld1p. This is followed by the enzyme Taz1p transferring an acyl chain from a phospholipid (e.g. phosphatidylcholine) to reform cardiolipin.

## Reactions
1. Hydrogen Ion + Glycerone phosphate + NADPH => NADP + Glycerol 3-phosphate
2. (2E)-Hexadecenoyl-CoA + Glycerol 3-phosphate => Coenzyme A + 1-palmitoylglycerol 3-phosphate; catalyst: Glycerol-3-phosphate O-acyltransferase (GPT2, SCT1)
3. Palmityl-CoA + 1-palmitoylglycerol 3-phosphate => Coenzyme A + PA(10:0/15:1(9Z)); catalyst: oleoyl-CoA: lysophosphatidate acyltransferase (LOA1, ALE1, TGL4, SLC1, TGL5)
4. Transport: PA(10:0/15:1(9Z)) [Endoplasmic Reticulum] => PA(10:0/15:1(9Z)) [Mitochondrial Outer Membrane]; transporter: ERMES COMPLEX (MMM1, MDM12, MDM10, MDM34)
5. Transport: PA(10:0/15:1(9Z)) [Mitochondrial Outer Membrane] => PA(10:0/15:1(9Z)) [Inner Membrane]; transporter: Ups1/Mdm35p heterodimer (UPS1, MDM35)
6. Cytidine triphosphate + PA(10:0/15:1(9Z)) + Hydrogen Ion => Pyrophosphate + CDP-DG(10:0/15:1(9Z)); catalyst: Phosphatidate cytidylyltransferase (CDS1, TAM41); EC 2.7.7.41
7. Glycerol 3-phosphate + CDP-DG(10:0/15:1(9Z)) => Cytidine monophosphate + PGP(16:0/16:0) + Hydrogen Ion; catalyst: CDP-diacylglycerol--glycerol-3-phosphate 3-phosphatidyltransferase (PGS1); EC 2.7.8.5
8. Water + PGP(16:0/16:0) => PG(16:0/16:0) + Phosphate; catalyst: Phosphatidylglycerophosphatase GEP4, mitochondrial (GEP4); EC 3.1.3.27
9. PG(16:0/16:0) + CDP-DG(20:0/27:1(9Z)) => Cytidine monophosphate + Hydrogen Ion + CL(10:0/15:1(9Z)/20:0/27:1(9Z)); catalyst: Cardiolipin synthase (CMP-forming) (CRD1); EC 2.7.8.41
10. CL(10:0/15:1(9Z)/20:0/27:1(9Z)) => CL(10:0/15:1(9Z)/20:0/27:1(9Z)) (the change is not specified)
11. CL(10:0/15:1(9Z)/20:0/27:1(9Z)) => 1-MLCL(0:0/10:0/15:1(9Z)/20:0); catalyst: lipase Cldp1 (CENPK1137D_3078)
12. 1-MLCL(0:0/10:0/15:1(9Z)/20:0) => 2-MLCL(10:0/15:1(9Z)/20:0/0:0)
13. 2-MLCL(10:0/15:1(9Z)/20:0/0:0) => 2-MLCL(10:0/15:1(9Z)/20:0/0:0) (the change is not specified)
14. 2-MLCL(10:0/15:1(9Z)/20:0/0:0) => CL(10:0/15:1(9Z)/20:0/27:1(9Z)); catalyst: transacylase Taz1p (CENPK1137D_1833)

## Proteins
Glycerol-3-phosphate O-acyltransferase 2 (GPT2, P36148); Glycerol-3-phosphate O-acyltransferase 1 (SCT1, P32784); acyl-CoA:lyso-phospholipid acyltransferase (ALE1, Q08548); Probable 1-acyl-sn-glycerol-3-phosphate acyltransferase (SLC1, P33333); Lipase 4 (TGL4, P36165); Lysophosphatidic acid:oleoyl-CoA acyltransferase 1 (LOA1, Q06508); Lipase 5 (TGL5, Q12043); CDP-diacylglycerol--glycerol-3-phosphate 3-phosphatidyltransferase (PGS1, P25578); Phosphatidate cytidylyltransferase, mitochondrial (TAM41, P53230); Phosphatidylglycerophosphatase GEP4, mitochondrial (GEP4, P38812); Protein UPS1, mitochondrial (UPS1, Q05776); Mitochondrial distribution and morphology protein 34 (MDM34, P53083); Phosphatidate cytidylyltransferase (CDS1, P38221); Mitochondrial distribution and morphology protein 35 (MDM35, O60200); Maintenance of mitochondrial morphology protein 1 (MMM1, P41800); Mitochondrial distribution and morphology protein 10 (MDM10, P18409); Mitochondrial distribution and morphology protein 12 (MDM12, Q92328); Cardiolipin synthase (CMP-forming) (CRD1, Q07560); lipase Cldp1 (CENPK1137D_3078, N1P9W4); transacylase Taz1p (CENPK1137D_1833, N1NWI7)

## Metabolites
(2E)-Hexadecenoyl-CoA; 1-MLCL(0:0/10:0/15:1(9Z)/20:0); 1-palmitoylglycerol 3-phosphate; 2-MLCL(10:0/15:1(9Z)/20:0/0:0); CDP-DG(10:0/15:1(9Z)); CDP-DG(20:0/27:1(9Z)); CL(10:0/15:1(9Z)/20:0/27:1(9Z)); Coenzyme A; Cytidine monophosphate; Cytidine triphosphate; Glycerol 3-phosphate; Glycerone phosphate; Hydrogen Ion; NADP; NADPH; PA(10:0/15:1(9Z)); PG(16:0/16:0); PGP(16:0/16:0); Palmityl-CoA; Phosphate; Pyrophosphate; Water

## References
PMID 8196651, PMID 7961476, PMID 15210723, PMID 7476212, PMID 8789261, PMID 9169874, PMID 11544256, PMID 8196765, PMID 24374639, PMID 7608137, PMID 1332308, PMID 8972579, PMID 8203164